Pathway: Thiamine metabolism - Stenotrophomonas sp. MYb57
KEGG pathway stem00730
Organism: Stenotrophomonas sp. MYb57 (Prokaryotes > Bacteria > other Gammaproteobacteria > Stenotrophomonas)
Projected from a reference pathway through KEGG orthologs, so not all of it need apply to this organism.
Class: Metabolism > Metabolism of cofactors and vitamins

## Thiamine biosynthesis, prokaryotes, AIR (+ DXP/tyrosine) => TMP/TPP (module M00127, partly present)
Step 1: Sulfur-carrier protein => Adenylyl-[sulfur-carrier protein]. Reaction R07459. No gene is listed for this step.
Step 2: Adenylyl-[sulfur-carrier protein] => Thiocarboxy-[sulfur-carrier protein]. Reaction R07461. No gene is listed for this step.
Step 3: New starting compound: L-Tyrosine => Iminoglycine. Reaction R10246. No gene is listed for this step.
Step 4: 1-Deoxy-D-xylulose 5-phosphate + Iminoglycine + Thiocarboxy-[sulfur-carrier protein] => 2-[(2R,5Z)-2-Carboxy-4-methylthiazol-5(2H)-ylidene]ethyl phosphate. 1-Deoxy-D-xylulose 5-phosphate + Iminoglycine + Thiocarboxy-[sulfur-carrier protein] <=> 2-[(2R,5Z)-2-Carboxy-4-methylthiazol-5(2H)-ylidene]ethyl phosphate + Sulfur-carrier protein + 2 H2O (R10247, EC 2.8.1.10). Catalysed by thiazole synthase: CLM74_16890.
Step 5: 2-[(2R,5Z)-2-Carboxy-4-methylthiazol-5(2H)-ylidene]ethyl phosphate => 2-(2-Carboxy-4-methylthiazol-5-yl)ethyl phosphate. Reaction R09977. No gene is listed for this step.
Step 6: New starting compound: Aminoimidazole ribotide => 4-Amino-2-methyl-5-(phosphooxymethyl)pyrimidine. Aminoimidazole ribotide + S-Adenosyl-L-methionine <=> 4-Amino-2-methyl-5-(phosphooxymethyl)pyrimidine + 5'-Deoxyadenosine + L-Methionine + Formate + CO (R03472, EC 4.1.99.17). Catalysed by phosphomethylpyrimidine synthase: CLM74_17505.
Step 7: 4-Amino-2-methyl-5-(phosphooxymethyl)pyrimidine => 4-Amino-5-hydroxymethyl-2-methylpyrimidine diphosphate. ATP + 4-Amino-2-methyl-5-(phosphooxymethyl)pyrimidine <=> ADP + 4-Amino-5-hydroxymethyl-2-methylpyrimidine diphosphate (R04509, EC 2.7.4.7). Catalysed by hydroxymethylpyrimidine/phosphomethylpyrimidine kinase: thiD (CLM74_08505).
Step 8: 4-Amino-5-hydroxymethyl-2-methylpyrimidine diphosphate + 2-(2-Carboxy-4-methylthiazol-5-yl)ethyl phosphate => Thiamin monophosphate. 4-Amino-5-hydroxymethyl-2-methylpyrimidine diphosphate + 2-(2-Carboxy-4-methylthiazol-5-yl)ethyl phosphate <=> Thiamin monophosphate + Diphosphate + CO2 (R10712, EC 2.5.1.3). Catalysed by thiamine-phosphate pyrophosphorylase: CLM74_17330.
Step 9: Thiamin monophosphate => Thiamin diphosphate. ATP + Thiamin monophosphate <=> ADP + Thiamin diphosphate (R00617, EC 2.7.4.16). Catalysed by thiamine-monophosphate kinase: thiL (CLM74_03210).

## Thiamine salvage pathway, HMP/HET => TMP (module M00899, partly present)
Step 1: 5-(2-Hydroxyethyl)-4-methylthiazole => 4-Methyl-5-(2-phosphooxyethyl)thiazole. Reaction R04448. No gene is listed for this step.
Step 2: New starting compound: 4-Amino-5-hydroxymethyl-2-methylpyrimidine => 4-Amino-2-methyl-5-(phosphooxymethyl)pyrimidine. ATP + 4-Amino-5-hydroxymethyl-2-methylpyrimidine <=> ADP + 4-Amino-2-methyl-5-(phosphooxymethyl)pyrimidine (R03471, EC 2.7.1.49). Catalysed by hydroxymethylpyrimidine/phosphomethylpyrimidine kinase: thiD.
Step 3: 4-Amino-2-methyl-5-(phosphooxymethyl)pyrimidine => 4-Amino-5-hydroxymethyl-2-methylpyrimidine diphosphate. Reaction R04509 (thiD), as in step 7 of module M00127.
Step 4: 4-Amino-5-hydroxymethyl-2-methylpyrimidine diphosphate + 4-Methyl-5-(2-phosphooxyethyl)thiazole => Thiamin monophosphate. 4-Amino-5-hydroxymethyl-2-methylpyrimidine diphosphate + 4-Methyl-5-(2-phosphooxyethyl)thiazole <=> Diphosphate + Thiamin monophosphate (R03223, EC 2.5.1.3). Catalysed by thiamine-phosphate pyrophosphorylase: CLM74_17330.

## Further reactions
  Thiamin monophosphate => Thiamine. Thiamin monophosphate + H2O <=> Thiamine + Orthophosphate (R02135, EC 3.1.3.1, 3.1.3.100). Catalysed by alkaline phosphatase: CLM74_15355; ribosome biogenesis GTPase / thiamine phosphate phosphatase: rsgA (CLM74_17720).
  Thiamin diphosphate => Thiamin monophosphate. Thiamin diphosphate + H2O <=> Thiamin monophosphate + Orthophosphate (R00615, EC 3.6.1.-). Catalysed by ribosome biogenesis GTPase / thiamine phosphate phosphatase: rsgA.
  Thiamin diphosphate => Thiamin triphosphate. Thiamin diphosphate + ADP <=> Thiamin triphosphate + AMP (R11319, EC 2.7.4.3). Catalysed by adenylate kinase: CLM74_17395.
  D-Glyceraldehyde 3-phosphate + Pyruvate => 1-Deoxy-D-xylulose 5-phosphate. Pyruvate + D-Glyceraldehyde 3-phosphate <=> 1-Deoxy-D-xylulose 5-phosphate + CO2 (R05636, EC 2.2.1.7). Catalysed by 1-deoxy-D-xylulose-5-phosphate synthase: CLM74_14715.
